Transport, extracellular in an organism or community that the file does not name
Subsystem of model (C-CoMP-STC/GEM-mit1002), a genome-scale metabolic model of an organism or community that the file does not name. It holds 16 reactions and 1 gene.
The model file names no subsystems; reactions are grouped by the subsystem or pathway that their identifiers have in BiGG, VMH, KEGG or MetaCyc, so a group may be only a fragment of its pathway.

- H+ [extracellular space] + Acetoacetate [extracellular space] ⇌ H+ [cytosol] + Acetoacetate [cytosol]. acetoacetate transport via proton symport, encoded by GCF_001077695.1_assembly_NZ_JXRW01000025.1_46_CDS. MetaNetX MNXR95207.
- Methanol [extracellular space] ⇌ Methanol [cytosol]. Methanol diffusion, no gene assigned. MetaNetX MNXR101464.
- PAN [extracellular space] + H+ [extracellular space] ⇌ PAN [cytosol] + H+ [cytosol]. Pantothenate reversible transport via proton symport, no gene assigned. MetaNetX MNXR103053.
- H+ [extracellular space] + BIOT [extracellular space] ⇌ BIOT [cytosol] + H+ [cytosol]. Biotin uptake, no gene assigned. MetaNetX MNXR96334.
- L-Isoleucine [extracellular space] + H+ [extracellular space] ⇌ H+ [cytosol] + L-Isoleucine [cytosol]. Branched chain amino acid:H+ symporter (Isoleucine), no gene assigned. MetaNetX MNXR100822.
- H+ [extracellular space] + L-Proline [extracellular space] ⇌ L-Proline [cytosol] + H+ [cytosol]. L-proline transport in via proton symport, no gene assigned. MetaNetX MNXR103211.
- H+ [extracellular space] + L-Valine [extracellular space] ⇌ L-Valine [cytosol] + H+ [cytosol]. L-valine transport in via proton symport, no gene assigned. MetaNetX MNXR105188.
- Putrescine [extracellular space] + H+ [extracellular space] ⇌ H+ [cytosol] + Putrescine [cytosol]. Transport of putrescine, extracellular, no gene assigned. MetaNetX MNXR103340.
- L-Glutamine [extracellular space] + H+ [extracellular space] ⇌ H+ [cytosol] + L-Glutamine [cytosol]. L-glutamine reversible transport via proton symport, no gene assigned. MetaNetX MNXR100260.
- H+ [extracellular space] + Thiamin [extracellular space] ⇌ H+ [cytosol] + Thiamin [cytosol]. Thiamine transporter, no gene assigned. MetaNetX MNXR138863.
- L-Cysteine [extracellular space] + H+ [extracellular space] ⇌ L-Cysteine [cytosol] + H+ [cytosol]. L-cysteine reversible transport via proton symport, no gene assigned. MetaNetX MNXR97027.
- Cbl [extracellular space] + ATP [cytosol] + H2O [cytosol] → H+ [cytosol] + Phosphate [cytosol] + Cbl [cytosol] + ADP [cytosol]. Cob(1)alamin transport via ABC system (periplasm) (EC 3.6.3.33), no gene assigned. MetaNetX MNXR135737, MNXR96471.
- H+ [extracellular space] + S-Adenosyl-L-methionine [extracellular space] ⇌ S-Adenosyl-L-methionine [cytosol] + H+ [cytosol]. S-adenosylmethionine permease SAM3, no gene assigned. MetaNetX MNXR95810.
- Spermidine [cytosol] + H+ [extracellular space] ⇌ H+ [cytosol] + Spermidine [extracellular space]. spermidine transport in via proton antiport, no gene assigned. MetaNetX MNXR104497.
- NH3 [extracellular space] → NH3 [cytosol]. Ammonia transport via diffusion, no gene assigned. Rhea 28749; MetaNetX MNXR101950.
- H+ [cytosol] + Co2+ [extracellular space] → Co2+ [cytosol] + H+ [extracellular space]. cobalt (Co+2) transport out via proton antiport (periplasm), no gene assigned. MetaNetX MNXR96820.